A KEGG organism pathway
Organism: Eubacterium callanderi (Prokaryotes > Bacteria > Clostridia > Eubacterium) (part 4 of 6)
The steps and any description are KEGG's general ones. This genome's genes are matched to them by orthology.

[Reaction sequence 55 (genes listed for only part of it)]
1) L-Methionine <=> S-Adenosyl-L-methionine. Orthophosphate + Diphosphate + S-Adenosyl-L-methionine <=> ATP + L-Methionine + H2O (R00177, EC 2.5.1.6). Catalysed by S-adenosylmethionine synthetase: ELI_3062.
2) S-Adenosyl-L-methionine <=> S-Adenosyl-L-homocysteine. Reaction R10404. No gene is listed for this step.
3) S-Adenosyl-L-homocysteine <=> S-Ribosyl-L-homocysteine. S-Adenosyl-L-homocysteine + H2O <=> S-Ribosyl-L-homocysteine + Adenine (R00194, EC 3.2.2.9). Catalysed by adenosylhomocysteine nucleosidase: ELI_4111.
4) S-Ribosyl-L-homocysteine <=> L-Homocysteine. S-Ribosyl-L-homocysteine <=> (S)-4,5-Dihydroxypentane-2,3-dione + L-Homocysteine (R01291, EC 4.4.1.21). Catalysed by S-ribosylhomocysteine lyase: ELI_3373.
5) L-Homocysteine <=> L-Cystathionine. Reaction R10305. No gene is listed for this step.
6) L-Cystathionine <=> L-Cysteine. Reaction R01001. No gene is listed for this step.

[Reaction sequence 56 (genes listed for only part of it)]
1) 3-Phospho-D-glycerate <=> 3-Phosphonooxypyruvate. 3-Phospho-D-glycerate + NAD+ <=> 3-Phosphonooxypyruvate + NADH + H+ (R01513, EC 1.1.1.95). Catalysed by D-3-phosphoglycerate dehydrogenase / 2-oxoglutarate reductase: ELI_0434, ELI_0529, ELI_0730.
2) 3-Phosphonooxypyruvate <=> O-Phospho-L-serine. O-Phospho-L-serine + 2-Oxoglutarate <=> 3-Phosphonooxypyruvate + L-Glutamate (R04173, EC 2.6.1.52). Catalysed by phosphoserine aminotransferase: ELI_0729.
3) O-Phospho-L-serine <=> L-Serine. Reaction R00582. No gene is listed for this step.

[Reaction sequence 57 (genes listed for only part of it)]
1) 3-Methyl-2-oxobutanoic acid + Acetyl-CoA <=> alpha-Isopropylmalate. alpha-Isopropylmalate + CoA <=> Acetyl-CoA + 3-Methyl-2-oxobutanoic acid + H2O (R01213, EC 2.3.3.13). Catalysed by 2-isopropylmalate synthase: ELI_2738, ELI_3982.
2) alpha-Isopropylmalate => (2R,3S)-3-Isopropylmalate. Reaction R03968 then R04001. No gene is listed for this step.
3) (2R,3S)-3-Isopropylmalate <=> 4-Methyl-2-oxopentanoate. (2R,3S)-3-Isopropylmalate + NAD+ <=> (2S)-2-Isopropyl-3-oxosuccinate + NADH + H+ (R04426, EC 1.1.1.85). Catalysed by 3-isopropylmalate dehydrogenase: ELI_2735. Then: 4-Methyl-2-oxopentanoate + CO2 <=> (2S)-2-Isopropyl-3-oxosuccinate (R01652). Non-enzymatic.

[Reaction sequence 58]
1) Starch <=> D-Glucose 1-phosphate. Starch + Orthophosphate <=> Amylose + D-Glucose 1-phosphate (R02111, EC 2.4.1.1). Catalysed by glycogen phosphorylase: ELI_1168, ELI_3871; 4-alpha-glucanotransferase: ELI_3626.
2) D-Glucose 1-phosphate <=> D-Glucose 6-phosphate (R08639, EC 5.4.2.2). Catalysed by phosphoglucomutase: ELI_4121.

[Further reactions]
- Hexanoyl-CoA <=> trans-Hex-2-enoyl-CoA. Hexanoyl-CoA + FAD <=> trans-Hex-2-enoyl-CoA + FADH2 (R04751, EC 1.3.8.1). Catalysed by butyryl-CoA dehydrogenase: ELI_0540, ELI_3771.
- 3-Oxohexanoyl-CoA <=> Butanoyl-CoA + Acetyl-CoA. Acetyl-CoA + Butanoyl-CoA <=> CoA + 3-Oxohexanoyl-CoA (R01177, EC 2.3.1.9). Catalysed by acetyl-CoA C-acetyltransferase: ELI_0537.
- Butanoyl-CoA <=> Crotonoyl-CoA. Butanoyl-CoA + FAD <=> FADH2 + Crotonoyl-CoA (R01175, EC 1.3.8.1). Catalysed by butyryl-CoA dehydrogenase: ELI_0540, ELI_3771.
- Crotonoyl-CoA <=> (S)-3-Hydroxybutanoyl-CoA. (S)-3-Hydroxybutanoyl-CoA <=> Crotonoyl-CoA + H2O (R03026, EC 4.2.1.150). Catalysed by short-chain-enoyl-CoA hydratase: ELI_0538, ELI_3773.
- Acetoacetyl-CoA <=> Acetyl-CoA. 2 Acetyl-CoA <=> CoA + Acetoacetyl-CoA (R00238, EC 2.3.1.9). Catalysed by acetyl-CoA C-acetyltransferase: ELI_0537.
- (25R)-3alpha,7alpha,12alpha-Trihydroxy-5beta-cholestan-26-oyl-CoA <=> (25S)-3alpha,7alpha,12alpha-Trihydroxy-5beta-cholestan-26-oyl-CoA (R08734, EC 5.1.99.4). Catalysed by alpha-methylacyl-CoA racemase: ELI_1332.
- (25R)-3alpha,7alpha-Dihydroxy-5beta-cholestanoyl-CoA <=> (25S)-3alpha,7alpha-Dihydroxy-5beta-cholestanoyl-CoA (R08739, EC 5.1.99.4). Catalysed by alpha-methylacyl-CoA racemase: ELI_1332.
- trans,trans-Farnesyl diphosphate <=> Presqualene diphosphate. 2 trans,trans-Farnesyl diphosphate <=> Diphosphate + Presqualene diphosphate (R00702, EC 2.5.1.96). Catalysed by 4,4'-diapophytoene synthase: ELI_1118.
- 4-Hydroxybutyryl-CoA <=> Crotonoyl-CoA. 4-Hydroxybutyryl-CoA <=> Crotonoyl-CoA + H2O (R10782, EC 4.2.1.120). Catalysed by 4-hydroxybutyryl-CoA dehydratase / vinylacetyl-CoA-Delta-isomerase: ELI_0281.
- Propanal <=> Propanoyl-CoA. Propanal + NAD+ + CoA <=> Propanoyl-CoA + NADH + H+ (R09097, EC 1.2.1.87). Catalysed by propionaldehyde dehydrogenase: ELI_4072.
- 2-Oxoglutarate <=> L-Glutamate. L-Glutamate + NADP+ + H2O <=> 2-Oxoglutarate + Ammonia + NADPH + H+ (R00248, EC 1.4.1.3). Catalysed by glutamate dehydrogenase (NAD(P)+): ELI_0283.
- GTP <=> Formamidopyrimidine nucleoside triphosphate. GTP + H2O <=> Formamidopyrimidine nucleoside triphosphate (R00428, EC 3.5.4.16). Catalysed by GTP cyclohydrolase IA: ELI_3366.
- Formamidopyrimidine nucleoside triphosphate <=> 2,5-Diaminopyrimidine nucleoside triphosphate. Formamidopyrimidine nucleoside triphosphate + H2O <=> 2,5-Diaminopyrimidine nucleoside triphosphate + Formate (R05046, EC 3.5.4.16). Catalysed by GTP cyclohydrolase IA: ELI_3366.
- 2,5-Diaminopyrimidine nucleoside triphosphate <=> 2,5-Diamino-6-(5'-triphosphoryl-3',4'-trihydroxy-2'-oxopentyl)-amino-4-oxopyrimidine (R05048, EC 3.5.4.16). Catalysed by GTP cyclohydrolase IA: ELI_3366.
- 2,5-Diamino-6-(5'-triphosphoryl-3',4'-trihydroxy-2'-oxopentyl)-amino-4-oxopyrimidine <=> 7,8-Dihydroneopterin 3'-triphosphate. 7,8-Dihydroneopterin 3'-triphosphate + H2O <=> 2,5-Diamino-6-(5'-triphosphoryl-3',4'-trihydroxy-2'-oxopentyl)-amino-4-oxopyrimidine (R04639, EC 3.5.4.16). Catalysed by GTP cyclohydrolase IA: ELI_3366.
- 7,8-Dihydroneopterin <=> 6-(Hydroxymethyl)-7,8-dihydropterin. 7,8-Dihydroneopterin <=> Glycolaldehyde + 6-(Hydroxymethyl)-7,8-dihydropterin (R03504, EC 4.1.2.25). Catalysed by dihydroneopterin aldolase / 2-amino-4-hydroxy-6-hydroxymethyldihydropteridine diphosphokinase: ELI_3369.
- 6-(Hydroxymethyl)-7,8-dihydropterin <=> 6-Hydroxymethyl-7,8-dihydropterin diphosphate. ATP + 6-(Hydroxymethyl)-7,8-dihydropterin <=> AMP + 6-Hydroxymethyl-7,8-dihydropterin diphosphate (R03503, EC 2.7.6.3). Catalysed by dihydroneopterin aldolase / 2-amino-4-hydroxy-6-hydroxymethyldihydropteridine diphosphokinase: ELI_3369.
- 6-(Hydroxymethyl)-7,8-dihydropterin <=> Dihydropteroate. 6-(Hydroxymethyl)-7,8-dihydropterin + 4-Aminobenzoate <=> Dihydropteroate + H2O (R03066, EC 2.5.1.15). Catalysed by dihydropteroate synthase: ELI_3368.
- 6-Hydroxymethyl-7,8-dihydropterin diphosphate <=> Dihydropteroate. 6-Hydroxymethyl-7,8-dihydropterin diphosphate + 4-Aminobenzoate <=> Diphosphate + Dihydropteroate (R03067, EC 2.5.1.15). Catalysed by dihydropteroate synthase: ELI_3368.
- Dihydropteroate <=> Dihydrofolate. ATP + Dihydropteroate + L-Glutamate <=> ADP + Orthophosphate + Dihydrofolate (R02237, EC 6.3.2.12, 6.3.2.17). Catalysed by dihydrofolate synthase / folylpolyglutamate synthase: ELI_0736.
- 5'-Methylthioadenosine <=> 5-Methylthio-D-ribose. 5'-Methylthioadenosine + H2O <=> Adenine + 5-Methylthio-D-ribose (R01401, EC 3.2.2.9). Catalysed by adenosylhomocysteine nucleosidase: ELI_4111.
- 5-Methylthio-D-ribose <=> S-Methyl-5-thio-D-ribose 1-phosphate. ATP + 5-Methylthio-D-ribose <=> ADP + S-Methyl-5-thio-D-ribose 1-phosphate (R04143, EC 2.7.1.100). Catalysed by 5-methylthioribose kinase: ELI_0028, ELI_0902, ELI_0903.
- 5'-Methylthioadenosine <=> S-Methyl-5-thio-D-ribose 1-phosphate. 5'-Methylthioadenosine + Orthophosphate <=> Adenine + S-Methyl-5-thio-D-ribose 1-phosphate (R01402, EC 2.4.2.28). Catalysed by 5'-methylthioadenosine phosphorylase: ELI_0749.
- S-Methyl-5-thio-D-ribose 1-phosphate <=> S-Methyl-5-thio-D-ribulose 1-phosphate (R04420, EC 5.3.1.23). Catalysed by methylthioribose-1-phosphate isomerase: ELI_0750.
- 15-cis-Phytoene <=> all-trans-Phytofluene. 15-cis-Phytoene + Acceptor <=> all-trans-Phytofluene + Reduced acceptor (R09692, EC 1.3.99.28, 1.3.99.29, 1.3.99.31). Catalysed by phytoene desaturase: ELI_1119.
- all-trans-Phytofluene <=> all-trans-zeta-Carotene. all-trans-Phytofluene + Acceptor <=> all-trans-zeta-Carotene + Reduced acceptor (R04787, EC 1.3.99.28, 1.3.99.29, 1.3.99.31). Catalysed by phytoene desaturase: ELI_1119.
- all-trans-zeta-Carotene <=> all-trans-Neurosporene. all-trans-zeta-Carotene + Reduced acceptor + Oxygen <=> all-trans-Neurosporene + 2 H2O + Acceptor (R04798, EC 1.3.99.26, 1.3.99.28, 1.3.99.31). Catalysed by phytoene desaturase: ELI_1119.
- all-trans-Neurosporene <=> Lycopene. all-trans-Neurosporene + Reduced acceptor + Oxygen <=> Lycopene + Acceptor + 2 H2O (R04800, EC 1.3.99.26, 1.3.99.31). Catalysed by phytoene desaturase: ELI_1119.
- Dolichyl phosphate D-mannose + [Protein]-L-serine <=> (Man)1 (Ser/Thr)1. Dolichyl phosphate D-mannose + [Protein]-L-serine <=> Dolichyl phosphate + G13027 (R07620, EC 2.4.1.109). Catalysed by dolichyl-phosphate-mannose-protein mannosyltransferase: ELI_2321.
- D-Glycerate <=> 2-Phospho-D-glycerate. D-Glycerate + ATP <=> 2-Phospho-D-glycerate + ADP (R08572, EC 2.7.1.165). Catalysed by glycerate 2-kinase: ELI_2621; glycerate 2-kinase: ELI_2301.
- alpha-D-Glucose 6-phosphate <=> beta-D-Glucose 6-phosphate (R02739, EC 5.3.1.9). Catalysed by glucose-6-phosphate isomerase: ELI_1509.
- 2-Phosphoglycolate <=> Glycolate. 2-Phosphoglycolate + H2O <=> Glycolate + Orthophosphate (R01334, EC 3.1.3.18). Catalysed by phosphoglycolate phosphatase: ELI_0319, ELI_0365, ELI_0579, ELI_0704, ELI_3623, ELI_3927.
- D-Ribulose 1-phosphate <=> Glycerone phosphate. D-Ribulose 1-phosphate <=> Glycerone phosphate + Glycolaldehyde (R12696, EC 4.1.2.17). Catalysed by L-fuculose-phosphate aldolase: ELI_0530, ELI_0531.
- Xylitol <=> D-Xylulose. Xylitol + NAD+ <=> D-Xylulose + NADH + H+ (R01896, EC 1.1.1.14). Catalysed by L-iditol 2-dehydrogenase: ELI_0046, ELI_0054, ELI_0055, ELI_1635, ELI_4238.
- D-Xylulose <=> D-Xylulose 5-phosphate. ATP + D-Xylulose <=> ADP + D-Xylulose 5-phosphate (R01639, EC 2.7.1.17). Catalysed by xylulokinase: ELI_1592, ELI_1832, ELI_1847, ELI_1943, ELI_2315, ELI_3422, ELI_3998.
- Phenylacetic acid <=> Phenylacetyl-CoA. ATP + Phenylacetic acid + CoA <=> AMP + Diphosphate + Phenylacetyl-CoA (R02539, EC 6.2.1.30). Catalysed by phenylacetate-CoA ligase: ELI_0762, ELI_2376, ELI_4396.
- (3S)-3-Hydroxyadipyl-CoA <=> 3-Oxoadipyl-CoA. (3S)-3-Hydroxyadipyl-CoA + NAD+ <=> 3-Oxoadipyl-CoA + NADH + H+ (R06941, EC 1.1.1.157). Catalysed by 3-hydroxybutyryl-CoA dehydrogenase: ELI_0539.
- Oxaloacetate + Propanoyl-CoA <=> 2-Methylcitrate. 2-Methylcitrate + CoA <=> Propanoyl-CoA + Oxaloacetate + H2O (R00931, EC 2.3.3.5). Catalysed by 2-methylcitrate synthase: ELI_2243.
- (Z)-But-2-ene-1,2,3-tricarboxylate <=> (2S,3R)-3-Hydroxybutane-1,2,3-tricarboxylate. (2S,3R)-3-Hydroxybutane-1,2,3-tricarboxylate <=> (Z)-But-2-ene-1,2,3-tricarboxylate + H2O (R04425, EC 4.2.1.99). Catalysed by aconitate hydratase A / 2-methylisocitrate dehydratase: ELI_3864.
- ADP <=> dADP. dADP + Thioredoxin disulfide + H2O <=> Thioredoxin + ADP (R02017, EC 1.17.4.1). Catalysed by ribonucleoside-diphosphate reductase alpha chain: ELI_2057.
- GDP <=> dGDP. dGDP + Thioredoxin disulfide + H2O <=> GDP + Thioredoxin (R02019, EC 1.17.4.1). Catalysed by ribonucleoside-diphosphate reductase alpha chain: ELI_2057.
- CDP <=> dCDP. dCDP + Thioredoxin disulfide + H2O <=> Thioredoxin + CDP (R02024, EC 1.17.4.1). Catalysed by ribonucleoside-diphosphate reductase alpha chain: ELI_2057.
- L-Leucine <=> 4-Methyl-2-oxopentanoate. L-Leucine + 2-Oxoglutarate <=> 4-Methyl-2-oxopentanoate + L-Glutamate (R01090, EC 2.6.1.42). Catalysed by branched-chain amino acid aminotransferase: ELI_0178, ELI_1801.
- Oxaloacetate <=> L-Aspartate. L-Aspartate + 2-Oxoglutarate <=> Oxaloacetate + L-Glutamate (R00355, EC 2.6.1.1). Catalysed by aspartate aminotransferase: ELI_0170, ELI_1218.
- Pyruvate <=> L-Alanine. L-Alanine + 2-Oxoglutarate <=> Pyruvate + L-Glutamate (R00258, EC 2.6.1.2). Catalysed by alanine-synthesizing transaminase: ELI_1112.
- CO2 <=> Formylmethanofuran. Formylmethanofuran + 2 Oxidized ferredoxin + H2O <=> Methanofuran + 2 Reduced ferredoxin + CO2 + 2 H+ (R03015, EC 1.2.7.12). Catalysed by formylmethanofuran dehydrogenase subunit E: ELI_4462.
- Anthraniloyl-CoA <=> 2-Methylquinolin-4-ol. Anthraniloyl-CoA + 2 Malonyl-CoA <=> 2-Methylquinolin-4-ol + 3 CO2 + 3 CoA (R12049, EC 2.3.1.-). Catalysed by acyl carrier protein: ELI_1604, ELI_2889.
- Indoleglycerol phosphate <=> Indole. Indoleglycerol phosphate <=> Indole + D-Glyceraldehyde 3-phosphate (R02340, EC 4.2.1.20). Catalysed by tryptophan synthase alpha chain: ELI_1668; tryptophan synthase beta chain: ELI_1667; tryptophan synthase beta chain: ELI_3006.
- Nitrogen <=> Ammonia. 16 ATP + Nitrogen + 8 Reduced ferredoxin + 8 H+ + 16 H2O <=> 16 Orthophosphate + 16 ADP + 8 Oxidized ferredoxin + 2 Ammonia + Hydrogen (R05185, EC 1.18.6.1). Catalysed by nitrogenase iron protein NifH: ELI_1717.
- Acetyl-CoA <=> 5-Methyl-5,6,7,8-tetrahydromethanopterin. Acetyl-CoA + 5,6,7,8-Tetrahydromethanopterin <=> CoA + 5-Methyl-5,6,7,8-tetrahydromethanopterin + CO (R09096). Catalysed by acetyl-CoA decarbonylase/synthase, CODH/ACS complex subunit delta: ELI_3606; acetyl-CoA decarbonylase/synthase, CODH/ACS complex subunit gamma: ELI_3605.
- L-Gulonate <=> L-Gulono-1,4-lactone. L-Gulono-1,4-lactone + H2O <=> L-Gulonate (R02933, EC 3.1.1.17). Catalysed by gluconolactonase: ELI_2936.
- 2-Oxo-3-hydroxy-4-phosphobutanoate <=> O-Phospho-4-hydroxy-L-threonine. O-Phospho-4-hydroxy-L-threonine + 2-Oxoglutarate <=> 2-Oxo-3-hydroxy-4-phosphobutanoate + L-Glutamate (R05085, EC 2.6.1.52). Catalysed by phosphoserine aminotransferase: ELI_0729.
- Pyridoxine phosphate <=> Pyridoxal phosphate. Pyridoxine phosphate + Oxygen <=> Hydrogen peroxide + Pyridoxal phosphate (R00278, EC 1.4.3.5). Catalysed by pyridoxamine 5'-phosphate oxidase: ELI_2115.
- D-Glyceraldehyde 3-phosphate <=> 3-Phospho-D-glycerate. D-Glyceraldehyde 3-phosphate + NADP+ + H2O <=> 3-Phospho-D-glycerate + NADPH + H+ (R01058, EC 1.2.1.9). Catalysed by glyceraldehyde-3-phosphate dehydrogenase (NADP+): ELI_1528.
- IMP <=> Inosine. IMP + H2O <=> Inosine + Orthophosphate (R01126, EC 3.1.3.5). Catalysed by 5'-nucleotidase: ELI_0025; 5'-nucleotidase / UDP-sugar diphosphatase: ELI_0699, ELI_0849, ELI_1167, ELI_2095, ELI_3471.
- AMP <=> Adenosine. AMP + H2O <=> Adenosine + Orthophosphate (R00183, EC 3.1.3.5). Catalysed by 5'-nucleotidase: ELI_0025; 5'-nucleotidase / UDP-sugar diphosphatase: ELI_0699, ELI_0849, ELI_1167, ELI_2095, ELI_3471.
- Thiamin monophosphate <=> Thiamine. Thiamin monophosphate + H2O <=> Thiamine + Orthophosphate (R02135, EC 3.1.3.100). Catalysed by ribosome biogenesis GTPase / thiamine phosphate phosphatase: ELI_1452, ELI_3322, ELI_3934.
- Thiamine <=> Thiamin diphosphate. ATP + Thiamine <=> AMP + Thiamin diphosphate (R00619, EC 2.7.6.2). Catalysed by thiamine pyrophosphokinase: ELI_3321.
- 5,6-Dihydrouracil <=> 3-Ureidopropionate. 5,6-Dihydrouracil + H2O <=> 3-Ureidopropionate (R02269, EC 3.5.2.2). Catalysed by dihydropyrimidinase: ELI_2449.
- (R)-5,6-Dihydrothymine <=> (R)-3-Ureidoisobutyrate. (R)-5,6-Dihydrothymine + H2O <=> (R)-3-Ureidoisobutyrate (R03055, EC 3.5.2.2). Catalysed by dihydropyrimidinase: ELI_2449.
- 7,8-Diaminononanoate <=> Dethiobiotin. ATP + 7,8-Diaminononanoate + CO2 <=> ADP + Orthophosphate + Dethiobiotin (R03182, EC 6.3.3.3). Catalysed by dethiobiotin synthetase: ELI_2264.
- Dethiobiotin <=> Biotin. Dethiobiotin + Sulfur donor + 2 S-Adenosyl-L-methionine + 2 e- + 2 H+ <=> Biotin + 2 L-Methionine + 2 5'-Deoxyadenosine (R01078, EC 2.8.1.6). Catalysed by biotin synthase: ELI_2265, ELI_3376.
- L-Threonine <=> 2-Oxobutanoate. L-Threonine <=> 2-Oxobutanoate + Ammonia (R00996, EC 4.3.1.19). Catalysed by threonine dehydratase: ELI_2199.
- Ammonia <=> L-Glutamine. ATP + L-Glutamate + Ammonia <=> ADP + Orthophosphate + L-Glutamine (R00253, EC 6.3.1.2). Catalysed by glutamine synthetase: ELI_4195, ELI_4202.
- D-Glyceraldehyde <=> D-Glycerate. D-Glyceraldehyde + H2O + Oxidized ferredoxin <=> D-Glycerate + H+ + Reduced ferredoxin (R08571, EC 1.2.7.5). Catalysed by aldehyde:ferredoxin oxidoreductase: ELI_0332, ELI_1752, ELI_3389.
- Propanoyl-CoA <=> Propenoyl-CoA. Electron-transferring flavoprotein + Propanoyl-CoA <=> Reduced electron-transferring flavoprotein + Propenoyl-CoA (R04432, EC 1.3.8.1). Catalysed by butyryl-CoA dehydrogenase: ELI_0540, ELI_3771.
- O-Phospho-L-homoserine <=> L-Threonine. O-Phospho-L-homoserine + H2O <=> L-Threonine + Orthophosphate (R01466, EC 4.2.3.1). Catalysed by threonine synthase: ELI_3155.
- L-Ribulose 5-phosphate <=> D-Xylulose 5-phosphate (R05850, EC 5.1.3.4). Catalysed by L-ribulose-5-phosphate 4-epimerase: ELI_0532, ELI_1366.
- Dimethylamine <=> 2-(Methylthio)ethanesulfonate. Dimethylamine + Coenzyme M <=> 2-(Methylthio)ethanesulfonate + Methylamine (R09999, EC 2.1.1.247, 2.1.1.249). Catalysed by dimethylamine corrinoid protein: ELI_0097, ELI_1065.
- Trimethylamine <=> 2-(Methylthio)ethanesulfonate. Trimethylamine + Coenzyme M <=> 2-(Methylthio)ethanesulfonate + Dimethylamine (R09124, EC 2.1.1.250). Catalysed by trimethylamine---corrinoid protein Co-methyltransferase: ELI_0064, ELI_0070, ELI_0073, ELI_0098, ELI_0114, ELI_0483, ELI_0486, ELI_0558, ELI_0894, ELI_0924, ELI_1062, ELI_2711, ELI_2712, ELI_2714, ELI_2715, ELI_2797, ELI_2812, ELI_2827, ELI_2830, ELI_3670, ELI_3674, ELI_3687, ELI_3693, ELI_3694, ELI_3711, ELI_4091, ELI_4230, ELI_4382, ELI_4544; trimethylamine corrinoid protein: ELI_0919.
- L-Serine <=> Pyruvate. L-Serine <=> Pyruvate + Ammonia (R00220, EC 4.3.1.17, 4.3.1.19). Catalysed by L-serine dehydratase: ELI_0322, ELI_1345, ELI_1346; threonine dehydratase: ELI_2199.
- 8-Amino-7-(carboxyamino)nonanoate <=> Dethiobiotin. 8-Amino-7-(carboxyamino)nonanoate + ATP <=> Dethiobiotin + ADP + Orthophosphate (R12934, EC 6.3.3.3). Catalysed by dethiobiotin synthetase: ELI_2264.
- L-Glutamate + L-Cysteine <=> gamma-L-Glutamyl-L-cysteine. ATP + L-Glutamate + L-Cysteine <=> ADP + Orthophosphate + gamma-L-Glutamyl-L-cysteine (R00894, EC 6.3.2.2). Catalysed by glutamate---cysteine ligase / glutathione synthase: ELI_0645.
- GDP-4-dehydro-6-deoxy-D-mannose <=> GDP-4-amino-4,6-dideoxy-alpha-D-mannose. GDP-4-amino-4,6-dideoxy-alpha-D-mannose + 2-Oxoglutarate <=> GDP-4-dehydro-6-deoxy-D-mannose + L-Glutamate (R10460, EC 2.6.1.102). Catalysed by perosamine synthetase: ELI_2684.
- S-Adenosyl-L-methionine <=> S-Adenosyl-L-homocysteine. S-Adenosyl-L-methionine + DNA cytosine <=> S-Adenosyl-L-homocysteine + 5-Methylcytosine in DNA (R04858, EC 2.1.1.37). Catalysed by DNA (cytosine-5)-methyltransferase 1: ELI_3130.
- L-Arginine <=> Agmatine. L-Arginine <=> Agmatine + CO2 (R00566, EC 4.1.1.19). Catalysed by arginine decarboxylase: ELI_4567.
- Sulfite <=> Hydrogen sulfide. Hydrogen sulfide + 3 NADP+ + 3 H2O <=> Sulfite + 3 NADPH + 3 H+ (R00858, EC 1.8.1.2). Catalysed by anaerobic sulfite reductase subunit C: ELI_1771, ELI_2229; anaerobic sulfite reductase subunit A: ELI_1769, ELI_2231; anaerobic sulfite reductase subunit B: ELI_1770, ELI_2230.
- D-erythro-3-Methylmalate <=> 2-Oxobutanoate. 2-Oxobutanoate + CO2 + NADH + H+ <=> D-erythro-3-Methylmalate + NAD+ (R00994, EC 1.1.1.85). Catalysed by 3-isopropylmalate dehydrogenase: ELI_2735.
- UDP-alpha-D-galactose <=> UDP-glucose. UDP-glucose <=> UDP-alpha-D-galactose (R00291, EC 5.1.3.2). Catalysed by UDP-glucose 4-epimerase: ELI_2051, ELI_2412, ELI_2572.
- 1-Acyl-sn-glycerol 3-phosphate <=> Phosphatidate. Phosphatidate + CoA <=> 1-Acyl-sn-glycerol 3-phosphate + Acyl-CoA (R02241, EC 2.3.1.51). Catalysed by 1-acyl-sn-glycerol-3-phosphate acyltransferase: ELI_2507, ELI_4097.
- (S)-1-Pyrroline-5-carboxylate <=> L-Proline. L-Proline + NAD+ <=> (S)-1-Pyrroline-5-carboxylate + NADH + H+ (R01248, EC 1.5.1.2). Catalysed by pyrroline-5-carboxylate reductase: ELI_1030.
- GMP <=> Guanosine. GMP + H2O <=> Guanosine + Orthophosphate (R01227, EC 3.1.3.5). Catalysed by 5'-nucleotidase: ELI_0025; 5'-nucleotidase / UDP-sugar diphosphatase: ELI_0699, ELI_0849, ELI_1167, ELI_2095, ELI_3471.
- dTDP-4-oxo-6-deoxy-D-glucose <=> dTDP-4-amino-4,6-dideoxy-D-galactose. dTDP-4-amino-4,6-dideoxy-D-galactose + 2-Oxoglutarate <=> dTDP-4-oxo-6-deoxy-D-glucose + L-Glutamate (R04438, EC 2.6.1.59). Catalysed by dTDP-4-amino-4,6-dideoxygalactose transaminase: ELI_1402.
- L-Glutamate <=> 4-Aminobutanoate. L-Glutamate <=> 4-Aminobutanoate + CO2 (R00261, EC 4.1.1.15). Catalysed by glutamate decarboxylase: ELI_0972.
- Methanol <=> 2-(Methylthio)ethanesulfonate. Methanol + Coenzyme M <=> 2-(Methylthio)ethanesulfonate + H2O (R09098, EC 2.1.1.90). Catalysed by methanol---5-hydroxybenzimidazolylcobamide Co-methyltransferase: ELI_2003.
- alpha-D-Glucose 6-phosphate <=> D-Glucose 1-phosphate. D-Glucose 1-phosphate <=> alpha-D-Glucose 6-phosphate (R00959, EC 5.4.2.2). Catalysed by phosphoglucomutase: ELI_4121.
- Phosphatidate <=> CDP-diacylglycerol. CTP + Phosphatidate <=> Diphosphate + CDP-diacylglycerol (R01799, EC 2.7.7.41). Catalysed by phosphatidate cytidylyltransferase: ELI_1570.
- L-Ornithine <=> D-Ornithine (R00672, EC 5.1.1.12). Catalysed by ornithine racemase: ELI_3048.
- L-Arogenate <=> L-Phenylalanine. L-Arogenate <=> L-Phenylalanine + H2O + CO2 (R00691, EC 4.2.1.51). Catalysed by chorismate mutase / prephenate dehydratase: ELI_0575.
- gamma-L-Glutamyl-L-cysteine <=> Glutathione. ATP + gamma-L-Glutamyl-L-cysteine + Glycine <=> ADP + Orthophosphate + Glutathione (R00497, EC 6.3.2.3). Catalysed by glutamate---cysteine ligase / glutathione synthase: ELI_0645.
- CO <=> Acetyl-CoA. Acetyl-CoA + Tetrahydrosarcinapterin <=> CoA + 5-Methyl-H4SPT + CO (R10219). Catalysed by acetyl-CoA decarbonylase/synthase, CODH/ACS complex subunit delta: ELI_3606; acetyl-CoA decarbonylase/synthase, CODH/ACS complex subunit gamma: ELI_3605.
- Ubiquinone + NADH + H+ => Ubiquinol + NAD+. Ubiquinone + NADH + H+ + 4 H+ <=> Ubiquinol + NAD+ + 4 H+ (R11945, EC 7.1.1.2). Catalysed by NADH-quinone oxidoreductase subunit E: ELI_1754, ELI_3308; NADH-quinone oxidoreductase subunit F: ELI_1755, ELI_3307.
- D-Ribose 5-phosphate <=> 5-Phospho-alpha-D-ribose 1-diphosphate. ATP + D-Ribose 5-phosphate <=> AMP + 5-Phospho-alpha-D-ribose 1-diphosphate (R01049, EC 2.7.6.1). Catalysed by ribose-phosphate pyrophosphokinase: ELI_3798.
- D-Ribose 5-phosphate + D-Glyceraldehyde 3-phosphate + L-Glutamine <=> Pyridoxal phosphate. D-Ribose 5-phosphate + D-Glyceraldehyde 3-phosphate + L-Glutamine <=> Pyridoxal phosphate + L-Glutamate + 3 H2O + Orthophosphate (R10089, EC 4.3.3.6). Catalysed by pyridoxal 5'-phosphate synthase pdxS subunit: ELI_4582.
- 2-Oxoadipate <=> Glutaryl-CoA. 2-Oxoadipate + CoA + NAD+ <=> Glutaryl-CoA + CO2 + NADH + H+ (R01933, EC 1.2.1.-). Catalysed by dihydrolipoyl dehydrogenase: ELI_0377, ELI_1125.
- Presqualene diphosphate <=> 4,4'-Diapophytoene. Presqualene diphosphate <=> 4,4'-Diapophytoene + Diphosphate (R09793, EC 2.5.1.96). Catalysed by 4,4'-diapophytoene synthase: ELI_1118.
- Malonyl-[acyl-carrier protein] + Hexadecanoyl-[acp] <=> 3-Oxostearoyl-[acp]. Hexadecanoyl-[acp] + Malonyl-[acyl-carrier protein] <=> 3-Oxostearoyl-[acp] + Acyl-carrier protein + CO2 (R07762, EC 2.3.1.179). Catalysed by 3-oxoacyl-[acyl-carrier-protein] synthase II: ELI_1615.
- 3-Oxostearoyl-[acp] <=> (3R)-3-Hydroxyoctadecanoyl-[acyl-carrier protein]. 3-Oxostearoyl-[acp] + NADPH + H+ <=> (3R)-3-Hydroxyoctadecanoyl-[acyl-carrier protein] + NADP+ (R07763, EC 1.1.1.100). Catalysed by 3-oxoacyl-[acyl-carrier protein] reductase: ELI_0582, ELI_1614, ELI_2865.
- (3R)-3-Hydroxyoctadecanoyl-[acyl-carrier protein] <=> (2E)-Octadecenoyl-[acp]. (3R)-3-Hydroxyoctadecanoyl-[acyl-carrier protein] <=> (2E)-Octadecenoyl-[acp] + H2O (R07764, EC 2.3.1.-, 4.2.1.-). Catalysed by 3-hydroxyacyl-[acyl-carrier-protein] dehydratase: ELI_1616.
- (2E)-Octadecenoyl-[acp] <=> Octadecanoyl-[acyl-carrier protein]. (2E)-Octadecenoyl-[acp] + NADH + H+ <=> Octadecanoyl-[acyl-carrier protein] + NAD+ (R07765, EC 1.3.1.9). Catalysed by enoyl-[acyl-carrier protein] reductase II: ELI_1611.
- Octanoic acid <=> [Lipoyl-carrier protein E2]-N6-octanoyl-L-lysine. ATP + Octanoic acid + Lipoyl-carrier protein E2 <=> [Lipoyl-carrier protein E2]-N6-octanoyl-L-lysine + AMP + Diphosphate (R12429, EC 6.3.1.20). Catalysed by lipoate---protein ligase: ELI_1701.
- CoA <=> Acyl-carrier protein. CoA + Apo-[acyl-carrier protein] <=> Adenosine 3',5'-bisphosphate + Acyl-carrier protein (R01625, EC 2.7.8.-). Catalysed by 4'-phosphopantetheinyl transferase: ELI_0349, ELI_3399.
- Acetoacetyl-CoA <=> (S)-3-Hydroxybutanoyl-CoA. (S)-3-Hydroxybutanoyl-CoA + NADP+ <=> Acetoacetyl-CoA + NADPH + H+ (R01976, EC 1.1.1.157). Catalysed by 3-hydroxybutyryl-CoA dehydrogenase: ELI_0539.
- Propanoyl-CoA <=> Propanoyl phosphate. Propanoyl-CoA + Orthophosphate <=> Propanoyl phosphate + CoA (R00921, EC 2.3.1.8). Catalysed by putative phosphotransacetylase: ELI_2955, ELI_4077.
- Fumarate <=> L-Aspartate. L-Aspartate <=> Fumarate + Ammonia (R00490, EC 4.3.1.1). Catalysed by aspartate ammonia-lyase: ELI_4438.
- L-Glutamate <=> L-Glutamine. L-Glutamine + H2O <=> L-Glutamate + Ammonia (R00256, EC 3.5.1.2, 6.3.5.5). Catalysed by glutaminase: ELI_2455; carbamoyl-phosphate synthase large subunit: ELI_3885; carbamoyl-phosphate synthase small subunit: ELI_3886.
- 2-Oxoglutaramate <=> 2-Oxoglutarate. 2-Oxoglutaramate + H2O <=> 2-Oxoglutarate + Ammonia (R00269, EC 3.5.1.3). Catalysed by omega-amidase: ELI_2142.
- L-Glutamate <=> D-Glutamate (R00260, EC 5.1.1.3). Catalysed by glutamate racemase: ELI_0815.
- 2-Oxoglutarate <=> L-Glutamate. L-Glutamate + NAD+ + H2O <=> 2-Oxoglutarate + Ammonia + NADH + H+ (R00243, EC 1.4.1.2, 1.4.1.3). Catalysed by glutamate dehydrogenase: ELI_1049; glutamate dehydrogenase (NAD(P)+): ELI_0283.
- (4R)-4-Hydroxy-2-oxoglutarate <=> L-erythro-4-Hydroxyglutamate. L-erythro-4-Hydroxyglutamate + 2-Oxoglutarate <=> (4R)-4-Hydroxy-2-oxoglutarate + L-Glutamate (R05052, EC 2.6.1.1). Catalysed by aspartate aminotransferase: ELI_0170, ELI_1218.
- Pyridoxine <=> Pyridoxine phosphate. ATP + Pyridoxine <=> ADP + Pyridoxine phosphate (R01909, EC 2.7.1.35). Catalysed by pyridoxine kinase: ELI_2330.
- Glycine <=> L-Threonine. L-Threonine <=> Glycine + Acetaldehyde (R00751, EC 4.1.2.48). Catalysed by threonine aldolase: ELI_2167.
- Ammonia <=> Hydroxylamine. Ammonia + NAD+ + H2O <=> Hydroxylamine + NADH + H+ (R00143, EC 1.7.99.1). Catalysed by hydroxylamine reductase: ELI_1939.
- Ammonia <=> Carbamoyl phosphate. ATP + Ammonia + HCO3- <=> ADP + Carbamoyl phosphate + H2O (R00150, EC 2.7.2.2). Catalysed by carbamate kinase: ELI_2441.
- Acetaldehyde <=> Phosphonoacetaldehyde. Phosphonoacetaldehyde + H2O <=> Acetaldehyde + Orthophosphate (R00747, EC 3.11.1.1). Catalysed by phosphonoacetaldehyde hydrolase: ELI_2329.
- (S)-Lactate <=> Lactoyl-CoA. Lactoyl-CoA + Propanoate <=> (S)-Lactate + Propanoyl-CoA (R01449, EC 2.8.3.1). Catalysed by propionate CoA-transferase: ELI_3772.
- (S)-Lactate <=> (R)-Lactate (R01450, EC 5.1.2.1). Catalysed by lactate racemase: ELI_3629.
- Acetyl phosphate <=> Acetate. Acetyl phosphate + H2O <=> Acetate + Orthophosphate (R00317, EC 3.6.1.7). Catalysed by acylphosphatase: ELI_4584.
- Pyruvate <=> (R)-Lactate. (R)-Lactate + NAD+ <=> Pyruvate + NADH + H+ (R00704, EC 1.1.1.28). Catalysed by D-lactate dehydrogenase: ELI_3346.
- Pyruvate <=> L-Cysteine. L-Cysteine + H2O <=> Hydrogen sulfide + Pyruvate + Ammonia (R00782, EC 4.4.1.13). Catalysed by cysteine-S-conjugate beta-lyase: ELI_3637.
- L-Cystine <=> Thiocysteine. L-Cystine + H2O <=> Pyruvate + Ammonia + Thiocysteine (R02408, EC 4.4.1.13). Catalysed by cysteine-S-conjugate beta-lyase: ELI_3637.

Name of this pathway: Metabolic pathways - Eubacterium callanderi
KEGG pathway elm01100
